A KEGG organism pathway
Organism: Macadamia integrifolia (macadamia nut) (Eukaryotes > Plants > Eudicots > Protea family) (part 5 of 6)
Derived from the reference map by orthology, which does not show that the pathway is active here.

Further reactions:
Phosphatidate <=> 1-Acyl-sn-glycerol 3-phosphate. Phosphatidate + CoA <=> 1-Acyl-sn-glycerol 3-phosphate + Acyl-CoA (R02241, EC 2.3.1.51). Catalysed by 1-acyl-sn-glycerol-3-phosphate acyltransferase: 122069771; lysocardiolipin and lysophospholipid acyltransferase: 122078663; lysophospholipid acyltransferase: 122081990, 122086476; lysophosphatidic acid acyltransferase / lysophosphatidylinositol acyltransferase: 122071663; TAG lipase / steryl ester hydrolase / phospholipase A2 / LPA acyltransferase: 122059481, 122087120, 122091180, 122093322.
Phosphatidylcholine <=> 1,2-Diacyl-sn-glycerol. Phosphatidylcholine + H2O <=> 1,2-Diacyl-sn-glycerol + Choline phosphate (R01312, EC 3.1.4.3). Catalysed by phospholipase C: 122057263, 122058291, 122062765, 122071806, 122077406, 122080677, 122081311, 122088938.
1,2-Diacyl-sn-glycerol <=> Phosphatidate. ATP + 1,2-Diacyl-sn-glycerol <=> ADP + Phosphatidate (R02240, EC 2.7.1.107). Catalysed by diacylglycerol kinase (ATP): 122071842, 122076909, 122082611, 122086544, 122093523.
Links 1,2-Diacyl-sn-glycerol and Triacylglycerol. Phospholipid + 1,2-Diacyl-sn-glycerol <=> Lysophospholipid + Triacylglycerol (R05333, EC 2.3.1.158). Catalysed by phospholipid:diacylglycerol acyltransferase: 122064870, 122086945.
Links Triacylglycerol and 1,2-Diacyl-sn-glycerol. Triacylglycerol + CoA <=> 1,2-Diacyl-sn-glycerol + Acyl-CoA (R02251, EC 2.3.1.20). Catalysed by diacylglycerol O-acyltransferase 1: 122061644; diacylglycerol O-acyltransferase 2, plant: 122072874, 122083427, 122083663; diacylglycerol O-acyltransferase 3, plant: 122082592; diacylglycerol/phytol O-acyltransferase: 122079401, 122091286.
Links 1,2-Diacyl-sn-glycerol and Sulfoquinovosyldiacylglycerol. UDP-6-sulfoquinovose + 1,2-Diacyl-sn-glycerol <=> Sulfoquinovosyldiacylglycerol + UDP (R06867). Catalysed by sulfoquinovosyltransferase: 122062668, 122087535.
Phosphatidylcholine <=> (9Z,12Z,15Z)-Octadecatrienoic acid. Phosphatidylcholine + H2O <=> 1-Acyl-sn-glycero-3-phosphocholine + (9Z,12Z,15Z)-Octadecatrienoic acid (R07859, EC 3.1.1.4). Catalysed by secretory phospholipase A2: 122076052; TAG lipase / steryl ester hydrolase / phospholipase A2 / LPA acyltransferase: 122059481, 122087120, 122091180, 122093322.
Phosphatidylcholine <=> (9Z,12Z,15Z)-Octadecatrienoic acid. Phosphatidylcholine + H2O <=> 2-Acyl-sn-glycero-3-phosphocholine + (9Z,12Z,15Z)-Octadecatrienoic acid (R07860, EC 3.1.1.32). Catalysed by phospholipase A1: 122070080, 122072830, 122074265, 122085487; phospholipase A1: 122089101, 122089289.
Phosphatidylethanolamine <=> 1,2-Diacyl-sn-glycerol. Phosphatidylethanolamine + H2O <=> 1,2-Diacyl-sn-glycerol + Ethanolamine phosphate (R02052, EC 3.1.4.3). Catalysed by phospholipase C: 122057263, 122058291, 122062765, 122071806, 122077406, 122080677, 122081311, 122088938.
Phosphatidyl-N-methylethanolamine <=> Phosphatidyl-N-dimethylethanolamine. S-Adenosyl-L-methionine + Phosphatidyl-N-methylethanolamine <=> S-Adenosyl-L-homocysteine + Phosphatidyl-N-dimethylethanolamine (R03424, EC 2.1.1.71). Catalysed by phosphatidyl-N-methylethanolamine N-methyltransferase: 122085045.
Phosphatidyl-N-dimethylethanolamine <=> Phosphatidylcholine. S-Adenosyl-L-methionine + Phosphatidyl-N-dimethylethanolamine <=> S-Adenosyl-L-homocysteine + Phosphatidylcholine (R01320, EC 2.1.1.71). Catalysed by phosphatidyl-N-methylethanolamine N-methyltransferase: 122085045.
Phosphatidylethanolamine <=> 1,2-Diacyl-sn-glycerol. CDP-ethanolamine + 1,2-Diacyl-sn-glycerol <=> CMP + Phosphatidylethanolamine (R02057, EC 2.7.8.1). Catalysed by ethanolaminephosphotransferase: 122068435, 122081812.
Phosphatidylserine <=> Phosphatidylethanolamine. Phosphatidylethanolamine + L-Serine <=> Phosphatidylserine + Ethanolamine (R07376, EC 2.7.8.29). Catalysed by phosphatidylserine synthase 2: 122080140, 122082496.
ADP <=> ATP. ATP + NDP <=> ADP + Nucleoside triphosphate (R00331, EC 2.7.4.6). Catalysed by nucleoside-diphosphate kinase: 122060886, 122076020, 122081468.
L-Ornithine <=> L-Glutamate 5-semialdehyde. L-Ornithine + 2-Oxoglutarate <=> L-Glutamate 5-semialdehyde + L-Glutamate (R00667, EC 2.6.1.13). Catalysed by ornithine--oxo-acid transaminase: 122089125.
L-Glutamate 5-semialdehyde <=> L-Glutamyl 5-phosphate. L-Glutamate 5-semialdehyde + Orthophosphate + NADP+ <=> L-Glutamyl 5-phosphate + NADPH + H+ (R03313, EC 1.2.1.41). Catalysed by delta-1-pyrroline-5-carboxylate synthetase: 122058224, 122087312.
N-Acetyl-L-glutamate 5-semialdehyde <=> N-Acetyl-L-glutamate 5-phosphate. N-Acetyl-L-glutamate 5-semialdehyde + Orthophosphate + NADP+ <=> N-Acetyl-L-glutamate 5-phosphate + NADPH + H+ (R03443, EC 1.2.1.38). Catalysed by N-acetyl-gamma-glutamyl-phosphate reductase: 122073322, 122083845.
L-Ornithine <=> Putrescine. L-Ornithine <=> Putrescine + CO2 (R00670, EC 4.1.1.17). Catalysed by ornithine decarboxylase: 122075831, 122078749.
N-Methylputrescine <=> 1-Methylpyrrolinium. N-Methylputrescine + Oxygen + H+ <=> 1-Methylpyrrolinium + Hydrogen peroxide + Ammonia (R04027, EC 1.4.3.21). Catalysed by primary-amine oxidase: 122066374, 122066376, 122071247, 122079669, 122089590.
S-Adenosylmethioninamine + Putrescine <=> Spermidine. S-Adenosylmethioninamine + Putrescine <=> 5'-Methylthioadenosine + Spermidine (R01920, EC 2.5.1.16). Catalysed by spermidine synthase: 122075772, 122077746, 122080744, 122082707.
sn-Glycerol 3-phosphate <=> Glycerone phosphate. sn-Glycerol 3-phosphate + NAD+ <=> Glycerone phosphate + NADH + H+ (R00842, EC 1.1.1.8). Catalysed by glycerol-3-phosphate dehydrogenase (NAD+): 122061130, 122078764, 122082622, 122088244, 122088705.
sn-Glycerol 3-phosphate <=> Glycerone phosphate. sn-Glycerol 3-phosphate + FAD <=> Glycerone phosphate + FADH2 (R00848, EC 1.1.5.3). Catalysed by glycerol-3-phosphate dehydrogenase: 122058025, 122072662.
sn-Glycerol 3-phosphate <=> 1-Acyl-sn-glycerol 3-phosphate. sn-Glycerol 3-phosphate + Acyl-CoA <=> 1-Acyl-sn-glycerol 3-phosphate + CoA (R00851, EC 2.3.1.15). Catalysed by glycerol-3-phosphate O-acyltransferase 3/4: 122060117, 122069784; glycerol-3-phosphate acyltransferase: 122057689, 122059627, 122062654, 122073344, 122078211, 122082515, 122085416, 122086247, 122086398, 122087527.
sn-Glycerol 3-phosphate <=> 2-Acyl-sn-glycerol 3-phosphate. sn-Glycerol 3-phosphate + Acyl-CoA <=> 2-Acyl-sn-glycerol 3-phosphate + CoA (R06872, EC 2.3.1.198). Catalysed by glycerol-3-phosphate acyltransferase: 122057689, 122059627, 122062654, 122073344, 122078211, 122082515, 122085416, 122086247, 122086398, 122087527.
D-Ribulose 5-phosphate <=> D-Xylulose 5-phosphate (R01529, EC 5.1.3.1). Catalysed by ribulose-phosphate 3-epimerase: 122075329, 122090347.
4-Hydroxy-3-polyprenylbenzoate <=> 3,4-Dihydroxy-5-polyprenylbenzoate. 4-Hydroxy-3-polyprenylbenzoate + 2 Reduced [2Fe-2S] ferredoxin + Oxygen + 2 H+ <=> 3,4-Dihydroxy-5-polyprenylbenzoate + 2 Oxidized [2Fe-2S] ferredoxin + H2O (R08770, EC 1.14.15.45). Catalysed by 4-hydroxy-3-polyprenylbenzoate 5-hydroxylase / 2-methoxy-6-polyprenylphenol 4-hydroxylase: 122091565.
3,4-Dihydroxy-5-polyprenylbenzoate <=> 3-Methoxy-4-hydroxy-5-polyprenylbenzoate. 3,4-Dihydroxy-5-polyprenylbenzoate + S-Adenosyl-L-methionine <=> 3-Methoxy-4-hydroxy-5-polyprenylbenzoate + S-Adenosyl-L-homocysteine (R08771, EC 2.1.1.114). Catalysed by polyprenyldihydroxybenzoate methyltransferase / 3-demethylubiquinol 3-O-methyltransferase: 122069676.
3-Methoxy-4-hydroxy-5-polyprenylbenzoate <=> 2-Polyprenyl-6-methoxyphenol. 3-Methoxy-4-hydroxy-5-polyprenylbenzoate <=> 2-Polyprenyl-6-methoxyphenol + CO2 (R08772, EC 4.1.1.130). Catalysed by 4-hydroxy-3-methoxy-5-polyprenylbenzoate decarboxylase: 122060934.
2-Polyprenyl-6-methoxyphenol <=> 2-Polyprenyl-6-methoxy-1,4-benzoquinone. 2-Polyprenyl-6-methoxyphenol + Oxygen <=> 2-Polyprenyl-6-methoxy-1,4-benzoquinone + H2O (R08773, EC 1.14.13.-). Catalysed by 4-hydroxy-3-polyprenylbenzoate 5-hydroxylase / 2-methoxy-6-polyprenylphenol 4-hydroxylase: 122091565.
2-Polyprenyl-6-methoxy-1,4-benzoquinone <=> 2-Polyprenyl-3-methyl-6-methoxy-1,4-benzoquinone. 2-Polyprenyl-6-methoxy-1,4-benzoquinone + S-Adenosyl-L-methionine <=> 2-Polyprenyl-3-methyl-6-methoxy-1,4-benzoquinone + S-Adenosyl-L-homocysteine (R08774). Catalysed by 2-methoxy-6-polyprenyl-1,4-benzoquinol methylase: 122075843.
2-Polyprenyl-3-methyl-5-hydroxy-6-methoxy-1,4-benzoquinone <=> Ubiquinone. 2-Polyprenyl-3-methyl-5-hydroxy-6-methoxy-1,4-benzoquinone + S-Adenosyl-L-methionine <=> Ubiquinone + S-Adenosyl-L-homocysteine (R08781, EC 2.1.1.64). Catalysed by polyprenyldihydroxybenzoate methyltransferase / 3-demethylubiquinol 3-O-methyltransferase: 122069676.
Indolylmethylthiohydroximate <=> Indolylmethyl-desulfoglucosinolate. Indolylmethylthiohydroximate + UDP-glucose <=> Indolylmethyl-desulfoglucosinolate + UDP (R08164, EC 2.4.1.195). Catalysed by N-hydroxythioamide S-beta-glucosyltransferase: 122076236, 122079279.
(R)-Reticuline <=> Laudanine. (R)-Reticuline + S-Adenosyl-L-methionine <=> Laudanine + S-Adenosyl-L-homocysteine (R08788, EC 2.1.1.291). Catalysed by (R,S)-reticuline 7-O-methyltransferase: 122067164, 122088069.
Codeine <=> Codeinone. Codeine + NADP+ <=> Codeinone + NADPH + H+ (R05124, EC 1.1.1.247). Catalysed by codeinone reductase: 122080318.
D-Fructose 6-phosphate <=> D-Fructose 1,6-bisphosphate. ATP + D-Fructose 6-phosphate <=> ADP + D-Fructose 1,6-bisphosphate (R00756, EC 2.7.1.11). Catalysed by 6-phosphofructokinase 1: 122059366, 122077189, 122084486, 122084774, 122086868, 122092114, 122092360, 122092673.
D-Fructose 1,6-bisphosphate <=> Glycerone phosphate + D-Glyceraldehyde 3-phosphate (R01068, EC 4.1.2.13). Catalysed by fructose-bisphosphate aldolase, class I: 122065625, 122065989, 122066163, 122082385, 122083383, 122086949, 122088023, 122093714, 122094746.
D-Glyceraldehyde 3-phosphate <=> Glycerone phosphate (R01015, EC 5.3.1.1). Catalysed by triosephosphate isomerase (TIM): 122057238, 122074108, 122087648.
D-Glyceraldehyde 3-phosphate <=> 3-Phospho-D-glyceroyl phosphate. D-Glyceraldehyde 3-phosphate + Orthophosphate + NAD+ <=> 3-Phospho-D-glyceroyl phosphate + NADH + H+ (R01061, EC 1.2.1.12). Catalysed by glyceraldehyde 3-phosphate dehydrogenase (phosphorylating): 122060012, 122077035, 122082667, 122089453.
D-Glyceraldehyde 3-phosphate + D-Fructose 6-phosphate <=> D-Erythrose 4-phosphate + D-Xylulose 5-phosphate. D-Fructose 6-phosphate + D-Glyceraldehyde 3-phosphate <=> D-Erythrose 4-phosphate + D-Xylulose 5-phosphate (R01067, EC 2.2.1.1). Catalysed by transketolase: 122057655, 122081854, 122089392, 122091121.
D-Glyceraldehyde 3-phosphate + Sedoheptulose 7-phosphate <=> D-Xylulose 5-phosphate + D-Ribose 5-phosphate. Sedoheptulose 7-phosphate + D-Glyceraldehyde 3-phosphate <=> D-Ribose 5-phosphate + D-Xylulose 5-phosphate (R01641, EC 2.2.1.1). Catalysed by transketolase: 122057655, 122081854, 122089392, 122091121.
D-Ribose 5-phosphate <=> 5-Phospho-alpha-D-ribose 1-diphosphate. ATP + D-Ribose 5-phosphate <=> AMP + 5-Phospho-alpha-D-ribose 1-diphosphate (R01049, EC 2.7.6.1). Catalysed by ribose-phosphate pyrophosphokinase: 122058204, 122060044.
D-Ribose 5-phosphate <=> D-Ribulose 5-phosphate (R01056, EC 5.3.1.6). Catalysed by ribose 5-phosphate isomerase A: 122069309, 122075891, 122078424, 122080010, 122084135, 122090728, 122090753.
D-Glyceraldehyde 3-phosphate + Sedoheptulose 7-phosphate <=> D-Erythrose 4-phosphate + D-Fructose 6-phosphate. Sedoheptulose 7-phosphate + D-Glyceraldehyde 3-phosphate <=> D-Erythrose 4-phosphate + D-Fructose 6-phosphate (R08575, EC 2.2.1.2). Catalysed by transaldolase: 122075749, 122080105, 122087114.
D-Fructose 6-phosphate <=> D-Fructose 1,6-bisphosphate. D-Fructose 1,6-bisphosphate + H2O <=> D-Fructose 6-phosphate + Orthophosphate (R00762, EC 3.1.3.11). Catalysed by fructose-1,6-bisphosphatase I: 122057139, 122072756, 122086023, 122091621.
D-Fructose 6-phosphate <=> D-Fructose 1,6-bisphosphate. Diphosphate + D-Fructose 6-phosphate <=> Orthophosphate + D-Fructose 1,6-bisphosphate (R00764, EC 2.7.1.90). Catalysed by diphosphate-dependent phosphofructokinase: 122059882, 122073723, 122084515, 122094407.
2-Oxoadipate <=> Glutaryl-CoA. 2-Oxoadipate + CoA + NAD+ <=> Glutaryl-CoA + CO2 + NADH + H+ (R01933, EC 1.2.1.-). Catalysed by dihydrolipoyl dehydrogenase: 122058121, 122063315, 122070667, 122091408; 2-oxoglutarate dehydrogenase E2 component (dihydrolipoamide succinyltransferase): 122056957, 122059646.
L-2-Aminoadipate 6-semialdehyde <=> N6-(L-1,3-Dicarboxypropyl)-L-lysine. N6-(L-1,3-Dicarboxypropyl)-L-lysine + NAD+ + H2O <=> L-Glutamate + L-2-Aminoadipate 6-semialdehyde + NADH + H+ (R02313, EC 1.5.1.9). Catalysed by alpha-aminoadipic semialdehyde synthase: 122066726.
N6-(L-1,3-Dicarboxypropyl)-L-lysine <=> L-Lysine. N6-(L-1,3-Dicarboxypropyl)-L-lysine + NADP+ + H2O <=> L-Lysine + 2-Oxoglutarate + NADPH + H+ (R00716, EC 1.5.1.8). Catalysed by alpha-aminoadipic semialdehyde synthase: 122066726.
L-2-Aminoadipate <=> L-2-Aminoadipate 6-semialdehyde. L-2-Aminoadipate 6-semialdehyde + NAD+ + H2O <=> L-2-Aminoadipate + NADH + H+ (R03102, EC 1.2.1.31). Catalysed by aldehyde dehydrogenase family 7 member A1: 122090163.
L-2-Aminoadipate <=> L-2-Aminoadipate 6-semialdehyde. L-2-Aminoadipate 6-semialdehyde + NADP+ + H2O <=> L-2-Aminoadipate + NADPH + H+ (R03103, EC 1.2.1.31). Catalysed by aldehyde dehydrogenase family 7 member A1: 122090163.
Indole <=> L-Tryptophan. L-Serine + Indole <=> L-Tryptophan + H2O (R00674, EC 4.2.1.20). Catalysed by tryptophan synthase alpha chain: 122061071, 122061598; tryptophan synthase beta chain: 122059418, 122069197, 122078511; tryptophan synthase beta chain: 122081208.
S-Adenosyl-L-methionine <=> S-Adenosylmethioninamine. S-Adenosyl-L-methionine + H+ <=> S-Adenosylmethioninamine + CO2 (R00178, EC 4.1.1.50). Catalysed by S-adenosylmethionine decarboxylase: 122058289, 122069060, 122080860, 122089288, 122091969.
Gibberellin A9 <=> Gibberellin A51. Gibberellin A9 + 2-Oxoglutarate + Oxygen <=> Gibberellin A51 + Succinate + CO2 (R06337, EC 1.14.11.13). Catalysed by gibberellin 2beta-dioxygenase: 122059391, 122062874, 122064465, 122066982, 122067955, 122070012, 122070047, 122078364, 122088796, 122094386.
Gibberellin A51 <=> Gibberellin A51-catabolite (R06343, EC 1.14.11.13). Catalysed by gibberellin 2beta-dioxygenase: 122059391, 122062874, 122064465, 122066982, 122067955, 122070012, 122070047, 122078364, 122088796, 122094386.
L-Arginine <=> Urea + L-Ornithine. L-Arginine + H2O <=> L-Ornithine + Urea (R00551, EC 3.5.3.1). Catalysed by arginase: 122066549, 122087461.
L-Arginine <=> Agmatine. L-Arginine <=> Agmatine + CO2 (R00566, EC 4.1.1.19). Catalysed by arginine decarboxylase: 122061789, 122084087.
Agmatine <=> N-Carbamoylputrescine. Agmatine + H2O <=> N-Carbamoylputrescine + Ammonia (R01416, EC 3.5.3.12). Catalysed by agmatine deiminase: 122061919.
Isocitrate <=> 2-Oxoglutarate. Isocitrate + NAD+ <=> 2-Oxoglutarate + CO2 + NADH + H+ (R00709, EC 1.1.1.41). Catalysed by isocitrate dehydrogenase (NAD+): 122062451, 122087641, 122089084, 122094688.
Isocitrate <=> Oxalosuccinate. Isocitrate + NADP+ <=> Oxalosuccinate + NADPH + H+ (R01899, EC 1.1.1.42). Catalysed by isocitrate dehydrogenase: 122080027, 122089123.
Oxalosuccinate <=> 2-Oxoglutarate. Oxalosuccinate <=> 2-Oxoglutarate + CO2 (R00268, EC 1.1.1.42). Catalysed by isocitrate dehydrogenase: 122080027, 122089123.
(S)-Malate <=> Fumarate. (S)-Malate <=> Fumarate + H2O (R01082, EC 4.2.1.2). Catalysed by fumarate hydratase, class II: 122061642.
D-Glucose 1-phosphate <=> ADP-glucose. ADP-glucose + H2O <=> AMP + D-Glucose 1-phosphate (R00951, EC 3.6.1.21). Catalysed by ADP-sugar diphosphatase: 122081719.
D-Glucose 1-phosphate <=> alpha-D-Glucose 6-phosphate (R00959, EC 5.4.2.2). Catalysed by phosphoglucomutase: 122077124, 122079760, 122082489.
alpha-D-Glucose 6-phosphate <=> beta-D-Glucose 6-phosphate (R02739, EC 5.1.3.15, 5.3.1.9). Catalysed by glucose-6-phosphate 1-epimerase: 122057109, 122060436, 122073946, 122076117, 122079946, 122081052, 122084333; glucose-6-phosphate isomerase: 122076978, 122093592.
beta-D-Glucose 6-phosphate <=> D-Glucono-1,5-lactone 6-phosphate. beta-D-Glucose 6-phosphate + NADP+ <=> D-Glucono-1,5-lactone 6-phosphate + NADPH + H+ (R02736, EC 1.1.1.363, 1.1.1.49). Catalysed by glucose-6-phosphate 1-dehydrogenase: 122059112, 122075416, 122077084, 122078229, 122088261, 122092924, 122093627.
D-Glucono-1,5-lactone 6-phosphate <=> 6-Phospho-D-gluconate. D-Glucono-1,5-lactone 6-phosphate + H2O <=> 6-Phospho-D-gluconate (R02035, EC 3.1.1.31). Catalysed by 6-phosphogluconolactonase: 122059737, 122074790, 122075719, 122076325, 122077364, 122080115.
6-Phospho-D-gluconate <=> D-Ribulose 5-phosphate. 6-Phospho-D-gluconate + NADP+ <=> D-Ribulose 5-phosphate + CO2 + NADPH + H+ (R01528, EC 1.1.1.44). Catalysed by 6-phosphogluconate dehydrogenase: 122058479, 122078990, 122087281.
6-Phospho-D-gluconate <=> D-Ribulose 5-phosphate. 6-Phospho-D-gluconate + NAD+ <=> D-Ribulose 5-phosphate + CO2 + NADH + H+ (R10221, EC 1.1.1.343). Catalysed by 6-phosphogluconate dehydrogenase: 122058479, 122078990, 122087281.
beta-D-Glucose 6-phosphate <=> D-Glucono-1,5-lactone 6-phosphate. beta-D-Glucose 6-phosphate + NAD+ <=> D-Glucono-1,5-lactone 6-phosphate + NADH + H+ (R10907, EC 1.1.1.363). Catalysed by glucose-6-phosphate 1-dehydrogenase: 122059112, 122075416, 122077084, 122078229, 122088261, 122092924, 122093627.
alpha-D-Glucose 6-phosphate <=> beta-D-Fructose 6-phosphate (R02740, EC 5.3.1.9). Catalysed by glucose-6-phosphate isomerase: 122076978, 122093592.
alpha-D-Glucose 6-phosphate <=> D-Fructose 6-phosphate (R13199, EC 5.3.1.9). Catalysed by glucose-6-phosphate isomerase: 122076978, 122093592.
D-Glucose 1-phosphate <=> D-Glucose 6-phosphate (R08639, EC 5.4.2.2). Catalysed by phosphoglucomutase: 122077124, 122079760, 122082489.
D-Glucose 6-phosphate <=> D-Glucose. ATP + D-Glucose <=> ADP + D-Glucose 6-phosphate (R00299, EC 2.7.1.1). Catalysed by hexokinase: 122061862, 122062382, 122071888, 122075131, 122085002, 122089321.
D-Gluconic acid <=> 6-Phospho-D-gluconate. ATP + D-Gluconic acid <=> ADP + 6-Phospho-D-gluconate (R01737, EC 2.7.1.12). Catalysed by gluconokinase: 122063141.
D-Glucose 6-phosphate <=> D-Fructose 6-phosphate (R00771, EC 5.3.1.9). Catalysed by glucose-6-phosphate isomerase: 122076978, 122093592.
D-Glucose 6-phosphate <=> 1D-myo-Inositol 3-phosphate (R07324, EC 5.5.1.4). Catalysed by myo-inositol-1-phosphate synthase: 122073833, 122094316.
1D-myo-Inositol 3-phosphate <=> myo-Inositol. 1D-myo-Inositol 3-phosphate + H2O <=> myo-Inositol + Orthophosphate (R01187, EC 3.1.3.25). Catalysed by myo-inositol-1(or 4)-monophosphatase: 122093842; inositol-phosphate phosphatase / L-galactose 1-phosphate phosphatase: 122093141; inositol-phosphate phosphatase / L-galactose 1-phosphate phosphatase / histidinol-phosphatase: 122072599, 122091979.
1D-myo-Inositol 3-phosphate <=> myo-Inositol. ATP + myo-Inositol <=> ADP + 1D-myo-Inositol 3-phosphate (R07279, EC 2.7.1.64). Catalysed by 1D-myo-inositol 3-kinase: 122093357.
Starch <=> D-Glucose 1-phosphate. Starch + Orthophosphate <=> Amylose + D-Glucose 1-phosphate (R02111, EC 2.4.1.1). Catalysed by glycogen phosphorylase: 122068174, 122071245, 122087585, 122091665; 4-alpha-glucanotransferase: 122087997, 122089678.
Starch <=> Maltose + Dextrin. Starch <=> Dextrin + Maltose (R02112, EC 3.2.1.1, 3.2.1.2). Catalysed by alpha-amylase: 122074054, 122079088, 122085886, 122086252, 122086326, 122086910; beta-amylase: 122062681, 122081083, 122081808, 122082242, 122082312, 122085126, 122088366, 122089457.
Maltodextrin <=> Maltose. Maltodextrin + H2O <=> Maltose (R11262, EC 3.2.1.1, 3.2.1.2). Catalysed by alpha-amylase: 122074054, 122079088, 122085886, 122086252, 122086326, 122086910; beta-amylase: 122062681, 122081083, 122081808, 122082242, 122082312, 122085126, 122088366, 122089457.
alpha,alpha-Trehalose <=> D-Glucose. alpha,alpha-Trehalose + H2O <=> 2 D-Glucose (R00010, EC 3.2.1.28). Catalysed by alpha,alpha-trehalase: 122083686.
Naringenin <=> Eriodictyol. Naringenin + [Reduced NADPH---hemoprotein reductase] + Oxygen <=> Eriodictyol + [Oxidized NADPH---hemoprotein reductase] + H2O (R02442, EC 1.14.14.81, 1.14.14.82). Catalysed by flavonoid 3'-monooxygenase: 122075299; flavonoid 3',5'-hydroxylase: 122063430, 122071590, 122083715.
Eriodictyol <=> Taxifolin. Eriodictyol + 2-Oxoglutarate + Oxygen <=> Taxifolin + Succinate + CO2 (R03640, EC 1.14.11.9). Catalysed by naringenin 3-dioxygenase: 122072758, 122073762, 122073763, 122084606.
Taxifolin <=> Quercetin. Taxifolin + 2-Oxoglutarate + Oxygen <=> Quercetin + Succinate + CO2 + H2O (R02160, EC 1.14.20.6). Catalysed by flavonol synthase: 122068147, 122072145, 122075321, 122076036, 122076177.
Quercetin <=> Isoquercitrin. UDP-glucose + Quercetin <=> UDP + Isoquercitrin (R02158, EC 2.4.1.91). Catalysed by flavonol 3-O-glucosyltransferase: 122064818.
Isoquercitrin <=> Rutin. Isoquercitrin + UDP-L-rhamnose <=> Rutin + UDP (R04900, EC 2.4.1.159). Catalysed by flavonol-3-O-glucoside L-rhamnosyltransferase: 122060765.
Isoquercitrin <=> Quercetin 3-O-beta-D-glucosyl-(1->2)-beta-D-glucoside. Isoquercitrin + UDP-glucose <=> Quercetin 3-O-beta-D-glucosyl-(1->2)-beta-D-glucoside + UDP (R06812, EC 2.4.1.239). Catalysed by flavonol-3-O-glucoside/galactoside glucosyltransferase: 122090475.
Quercetin <=> Myricetin. Quercetin + [Reduced NADPH---hemoprotein reductase] + Oxygen <=> Myricetin + [Oxidized NADPH---hemoprotein reductase] + H2O (R10258, EC 1.14.14.81). Catalysed by flavonoid 3',5'-hydroxylase: 122063430, 122071590, 122083715.
Myricetin <=> Laricitrin. Myricetin + S-Adenosyl-L-methionine <=> Laricitrin + S-Adenosyl-L-homocysteine (R06815, EC 2.1.1.267). Catalysed by flavonoid O-methyltransferase: 122079574.
Laricitrin <=> Syringetin. Laricitrin + S-Adenosyl-L-methionine <=> Syringetin + S-Adenosyl-L-homocysteine (R06816, EC 2.1.1.267). Catalysed by flavonoid O-methyltransferase: 122079574.
Taxifolin <=> Dihydromyricetin. Taxifolin + [Reduced NADPH---hemoprotein reductase] + Oxygen <=> Dihydromyricetin + [Oxidized NADPH---hemoprotein reductase] + H2O (R03639, EC 1.14.14.81). Catalysed by flavonoid 3',5'-hydroxylase: 122063430, 122071590, 122083715.
Dihydromyricetin <=> Myricetin. Dihydromyricetin + 2-Oxoglutarate + Oxygen <=> Myricetin + Succinate + CO2 + H2O (R06539, EC 1.14.20.6). Catalysed by flavonol synthase: 122068147, 122072145, 122075321, 122076036, 122076177.
Eriodictyol <=> Pentahydroxyflavanone. Eriodictyol + [Reduced NADPH---hemoprotein reductase] + Oxygen <=> Pentahydroxyflavanone + [Oxidized NADPH---hemoprotein reductase] + H2O (R04902, EC 1.14.14.81). Catalysed by flavonoid 3',5'-hydroxylase: 122063430, 122071590, 122083715.
Pentahydroxyflavanone <=> Dihydromyricetin. Pentahydroxyflavanone + 2-Oxoglutarate + Oxygen <=> Dihydromyricetin + Succinate + CO2 (R05039, EC 1.14.11.9). Catalysed by naringenin 3-dioxygenase: 122072758, 122073762, 122073763, 122084606.
Apigenin <=> Luteolin. Apigenin + [Reduced NADPH---hemoprotein reductase] + Oxygen <=> Luteolin + [Oxidized NADPH---hemoprotein reductase] + H2O (R06537, EC 1.14.14.81, 1.14.14.82). Catalysed by flavonoid 3'-monooxygenase: 122075299; flavonoid 3',5'-hydroxylase: 122063430, 122071590, 122083715.
O-Succinyl-L-homoserine <=> Succinate + L-Cystathionine. O-Succinyl-L-homoserine + L-Cysteine <=> L-Cystathionine + Succinate (R03260, EC 2.5.1.48). Catalysed by cystathionine gamma-synthase: 122064687, 122076661.
Succinate <=> Succinyl-CoA. GTP + Succinate + CoA <=> GDP + Orthophosphate + Succinyl-CoA (R00432, EC 6.2.1.4). Catalysed by succinyl-CoA synthetase alpha subunit: 122067921, 122071774; succinyl-CoA synthetase beta subunit: 122088949, 122090934.
Succinate <=> Succinyl-CoA. ITP + Succinate + CoA <=> IDP + Orthophosphate + Succinyl-CoA (R00727, EC 6.2.1.4). Catalysed by succinyl-CoA synthetase alpha subunit: 122067921, 122071774; succinyl-CoA synthetase beta subunit: 122088949, 122090934.
Succinate <=> Fumarate. Quinone + Succinate <=> Hydroquinone + Fumarate (R02164, EC 1.3.5.1). Catalysed by succinate dehydrogenase (ubiquinone) flavoprotein subunit: 122073838; succinate dehydrogenase (ubiquinone) iron-sulfur subunit: 122074322, 122077402.
O-Phospho-L-homoserine <=> L-Cystathionine. O-Phospho-L-homoserine + L-Cysteine <=> L-Cystathionine + Orthophosphate (R13363, EC 2.5.1.160). Catalysed by plant cystathionine gamma-synthase: 122064687, 122076661.
L-Threonine <=> Glycine. L-Threonine <=> Glycine + Acetaldehyde (R00751, EC 4.1.2.48). Catalysed by threonine aldolase: 122093417.
L-Threonine <=> 2-Oxobutanoate. L-Threonine <=> 2-Oxobutanoate + Ammonia (R00996, EC 4.3.1.19). Catalysed by threonine dehydratase: 122058420.
Abscisate <=> 8'-Hydroxyabscisate. Abscisate + [Reduced NADPH---hemoprotein reductase] + Oxygen <=> 8'-Hydroxyabscisate + [Oxidized NADPH---hemoprotein reductase] + H2O (R07202, EC 1.14.14.137). Catalysed by (+)-abscisic acid 8'-hydroxylase: 122058404, 122063941, 122064726, 122065890, 122087385.
dTDP-L-rhamnose <=> dTDP-4-oxo-6-deoxy-D-glucose. dTDP-L-rhamnose + NADP+ <=> dTDP-4-oxo-6-deoxy-D-glucose + NADPH + H+ (R08935, EC 1.1.1.-). Catalysed by 3,5-epimerase/4-reductase: 122075407, 122082415.
(6E)-8-Hydroxygeraniol <=> (6E)-8-Oxogeranial. (6E)-8-Hydroxygeraniol + 2 NADP+ <=> (6E)-8-Oxogeranial + 2 NADPH + 2 H+ (R08499, EC 1.1.1.324). Catalysed by 8-hydroxygeraniol dehydrogenase: 122064611, 122067465, 122070770, 122070780, 122070781, 122083248, 122083250.
Geranyl diphosphate <=> all-trans-Nonaprenyl diphosphate. Geranyl diphosphate + 7 Isopentenyl diphosphate <=> all-trans-Nonaprenyl diphosphate + 7 Diphosphate (R09250, EC 2.5.1.84). Catalysed by all-trans-nonaprenyl-diphosphate synthase: 122059732.
delta-Carotene <=> epsilon-Carotene (R07840, EC 5.5.1.18). Catalysed by lycopene epsilon-cyclase: 122063297.
beta-Carotene <=> 9-cis-beta-Carotene (R10282, EC 5.2.1.14). Catalysed by beta-carotene isomerase: 122089970.
9-cis-beta-Carotene <=> 9-cis-10'-Apo-beta-carotenal. 9-cis-beta-Carotene + Oxygen <=> 9-cis-10'-Apo-beta-carotenal + beta-Ionone (R10557, EC 1.13.11.68). Catalysed by 9-cis-beta-carotene 9',10'-cleaving dioxygenase: 122085527.
9-cis-10'-Apo-beta-carotenal <=> Carlactone. 9-cis-10'-Apo-beta-carotenal + 2 Oxygen <=> Carlactone + (2E,4E,6E)-7-Hydroxy-4-methylhepta-2,4,6-trienal (R10558, EC 1.13.11.69). Catalysed by carlactone synthase / all-trans-10'-apo-beta-carotenal 13,14-cleaving dioxygenase: 122072068, 122089718.
Links Echinenone and 3'-Hydroxyechinenone. Echinenone + 2 Reduced ferredoxin + H+ + Oxygen <=> 3'-Hydroxyechinenone + 2 Oxidized ferredoxin + H2O (R07561, EC 1.14.15.24). Catalysed by beta-carotene 3-hydroxylase: 122057800, 122075784.
Links 3'-Hydroxyechinenone and Adonixanthin. 3'-Hydroxyechinenone + 2 Reduced ferredoxin + H+ + Oxygen <=> Adonixanthin + 2 Oxidized ferredoxin + H2O (R07569, EC 1.14.15.24). Catalysed by beta-carotene 3-hydroxylase: 122057800, 122075784.
Echinenone <=> 3-Hydroxyechinenone. Echinenone + 2 Reduced ferredoxin + H+ + Oxygen <=> 3-Hydroxyechinenone + 2 Oxidized ferredoxin + H2O (R07562, EC 1.14.15.24). Catalysed by beta-carotene 3-hydroxylase: 122057800, 122075784.
3-Hydroxyechinenone <=> Adonixanthin. 3-Hydroxyechinenone + 2 Reduced ferredoxin + H+ + Oxygen <=> Adonixanthin + 2 Oxidized ferredoxin + H2O (R07570, EC 1.14.15.24). Catalysed by beta-carotene 3-hydroxylase: 122057800, 122075784.
Dihydrokaempferol <=> Taxifolin. Dihydrokaempferol + [Reduced NADPH---hemoprotein reductase] + Oxygen <=> Taxifolin + [Oxidized NADPH---hemoprotein reductase] + H2O (R03124, EC 1.14.14.81, 1.14.14.82). Catalysed by flavonoid 3'-monooxygenase: 122075299; flavonoid 3',5'-hydroxylase: 122063430, 122071590, 122083715.
Dihydrokaempferol <=> Kaempferol. Dihydrokaempferol + 2-Oxoglutarate + Oxygen <=> Kaempferol + Succinate + CO2 + H2O (R03126, EC 1.14.20.6). Catalysed by flavonol synthase: 122068147, 122072145, 122075321, 122076036, 122076177.
Kaempferol <=> Quercetin. Kaempferol + [Reduced NADPH---hemoprotein reductase] + Oxygen <=> Quercetin + [Oxidized NADPH---hemoprotein reductase] + H2O (R06538, EC 1.14.14.81, 1.14.14.82). Catalysed by flavonoid 3'-monooxygenase: 122075299; flavonoid 3',5'-hydroxylase: 122063430, 122071590, 122083715.
Kaempferol <=> Kaempferol 3-O-glucoside. Kaempferol + UDP-glucose <=> Kaempferol 3-O-glucoside + UDP (R06611, EC 2.4.1.91). Catalysed by flavonol 3-O-glucosyltransferase: 122064818.
Kaempferol 3-O-glucoside <=> Kaempferol 3-O-beta-D-glucosyl-(1->2)-beta-D-glucoside. Kaempferol 3-O-glucoside + UDP-glucose <=> Kaempferol 3-O-beta-D-glucosyl-(1->2)-beta-D-glucoside + UDP (R06804, EC 2.4.1.239). Catalysed by flavonol-3-O-glucoside/galactoside glucosyltransferase: 122090475.
Kaempferol 3-O-glucoside <=> Kaempferol-3-O-rutinoside. Kaempferol 3-O-glucoside + UDP-L-rhamnose <=> Kaempferol-3-O-rutinoside + UDP (R12046, EC 2.4.1.159). Catalysed by flavonol-3-O-glucoside L-rhamnosyltransferase: 122060765.
Kaempferol-3-O-galactoside <=> Kaempferol 3-O-beta-D-glucosylgalactoside. Kaempferol-3-O-galactoside + UDP-glucose <=> Kaempferol 3-O-beta-D-glucosylgalactoside + UDP (R08128, EC 2.4.1.-). Catalysed by flavonol-3-O-glucoside/galactoside glucosyltransferase: 122090475.
cis-3,4-Leucopelargonidin <=> Afzelechin. cis-3,4-Leucopelargonidin + NADPH + H+ <=> Afzelechin + NADP+ + H2O (R06615, EC 1.17.1.3). Catalysed by leucoanthocyanidin reductase: 122080354, 122084111.
Pelargonidin <=> Pelargonidin 3-O-glucoside. Pelargonidin + UDP-glucose <=> Pelargonidin 3-O-glucoside + UDP (R06534, EC 2.4.1.115). Catalysed by anthocyanidin 3-O-glucosyltransferase: 122060248, 122066715, 122086308.
Fe-coproporphyrin III <=> Coproporphyrin III. Fe-coproporphyrin III + 2 H+ <=> Coproporphyrin III + Fe2+ (R11329, EC 4.99.1.9). Catalysed by protoporphyrin/coproporphyrin ferrochelatase: 122073735, 122085494.
Aminofructose 6-phosphate <=> Iminoerythrose 4-phosphate. Aminofructose 6-phosphate + D-Ribose 5-phosphate <=> Iminoerythrose 4-phosphate + Sedoheptulose 7-phosphate (R06590, EC 2.2.1.1). Catalysed by transketolase: 122057655, 122081854, 122089392, 122091121.
Cadaverine <=> 5-Aminopentanal. Cadaverine + H2O + Oxygen <=> 5-Aminopentanal + Ammonia + Hydrogen peroxide (R06740, EC 1.4.3.21). Catalysed by primary-amine oxidase: 122066374, 122066376, 122071247, 122079669, 122089590.
AMP <=> ADP. ADP + H2O <=> AMP + Orthophosphate (R00122, EC 3.6.1.5). Catalysed by apyrase: 122068820, 122086959; apyrase: 122063590, 122081959.
AMP <=> ADP. ATP + AMP <=> 2 ADP (R00127, EC 2.7.4.3). Catalysed by adenylate kinase: 122057092, 122063043, 122072089, 122073133, 122080122, 122083089, 122086527, 122089371; adenylate kinase: 122057358.
AMP <=> IMP. AMP + H2O <=> IMP + Ammonia (R00181, EC 3.5.4.6). Catalysed by AMP deaminase: 122062862, 122071123.
IMP <=> 1-(5'-Phosphoribosyl)-5-formamido-4-imidazolecarboxamide. IMP + H2O <=> 1-(5'-Phosphoribosyl)-5-formamido-4-imidazolecarboxamide (R01127, EC 3.5.4.10). Catalysed by phosphoribosylaminoimidazolecarboxamide formyltransferase / IMP cyclohydrolase: 122059513.
IMP <=> Xanthosine 5'-phosphate. IMP + NAD+ + H2O <=> Xanthosine 5'-phosphate + NADH + H+ (R01130, EC 1.1.1.205). Catalysed by IMP dehydrogenase: 122072049, 122085016.

This pathway is Biosynthesis of secondary metabolites - Macadamia integrifolia (macadamia nut).
KEGG pathway ming01110
